# Metabolic pathways - Shewanella benthica (part 7 of 8)
KEGG pathway sbk01100
Organism: Shewanella benthica (Prokaryotes > Bacteria > other Gammaproteobacteria > Shewanella)
The steps and any description are KEGG's general ones. This genome's genes are matched to them by orthology.

Further reactions
Deoxyadenosine <=> Deoxyinosine. Deoxyadenosine + H2O <=> Deoxyinosine + Ammonia (R02556, EC 3.5.4.4). Catalysed by adenosine deaminase: add.
Deoxyadenosine <=> Adenine. Deoxyadenosine + Orthophosphate <=> Adenine + 2-Deoxy-D-ribose 1-phosphate (R02557, EC 2.4.2.1). Catalysed by purine-nucleoside phosphorylase: deoD, SHEWBE_3888.
ATP <=> dATP. ATP + Formate <=> dATP + CO2 + H2O (R11634, EC 1.1.98.6). Catalysed by ribonucleoside-triphosphate reductase (formate): nrdD.
L-Methionine <=> Methanethiol. L-Methionine + H2O <=> Methanethiol + Ammonia + 2-Oxobutanoate (R00654, EC 4.4.1.11). Catalysed by methionine-gamma-lyase: mgl (SHEWBE_2139).
L-Methionine <=> L-Methionine S-oxide. L-Methionine + Thioredoxin disulfide + H2O <=> L-Methionine S-oxide + Thioredoxin (R02025, EC 1.8.4.14). Catalysed by L-methionine (R)-S-oxide reductase: yebR (SHEWBE_2389).
Cob(I)yrinate a,c diamide <=> Adenosyl cobyrinate a,c diamide. Cob(I)yrinate a,c diamide + ATP <=> Adenosyl cobyrinate a,c diamide + Triphosphate (R05220, EC 2.5.1.17). Catalysed by cob(I)alamin adenosyltransferase: btuR.
1-(5'-Phosphoribosyl)-5-amino-4-imidazolecarboxamide <=> 5-Amino-4-imidazolecarboxyamide. 1-(5'-Phosphoribosyl)-5-amino-4-imidazolecarboxamide + Diphosphate <=> 5-Amino-4-imidazolecarboxyamide + 5-Phospho-alpha-D-ribose 1-diphosphate (R04378, EC 2.4.2.7). Catalysed by adenine phosphoribosyltransferase: apt.
IMP <=> Inosine. ATP + Inosine <=> ADP + IMP (R01131, EC 2.7.1.73). Catalysed by inosine kinase: gsk.
Hypoxanthine <=> Deoxyinosine. Deoxyinosine + Orthophosphate <=> Hypoxanthine + 2-Deoxy-D-ribose 1-phosphate (R02748, EC 2.4.2.1). Catalysed by purine-nucleoside phosphorylase: deoD, SHEWBE_3888.
IMP <=> Hypoxanthine. IMP + Diphosphate <=> Hypoxanthine + 5-Phospho-alpha-D-ribose 1-diphosphate (R01132, EC 2.4.2.8). Catalysed by hypoxanthine phosphoribosyltransferase: hpt.
Dimethylallyl diphosphate <=> tRNA containing 6-isopentenyladenosine. Dimethylallyl diphosphate + tRNA adenine <=> Diphosphate + tRNA containing 6-isopentenyladenosine (R01122, EC 2.5.1.75). Catalysed by tRNA dimethylallyltransferase: miaA (SHEWBE_1151).
3-Methyl-2-oxobutanoic acid <=> L-Valine. L-Valine + Pyruvate <=> 3-Methyl-2-oxobutanoic acid + L-Alanine (R01215, EC 2.6.1.66). Catalysed by valine--pyruvate aminotransferase: avtA (SHEWBE_2173); alanine-synthesizing transaminase: yfbQ.
3-Methyl-2-oxobutanoic acid <=> L-Valine. L-Valine + H2O + NAD+ <=> 3-Methyl-2-oxobutanoic acid + Ammonia + NADH + H+ (R01434, EC 1.4.1.9). Catalysed by leucine dehydrogenase: ldh (SHEWBE_2363).
3-Methyl-2-oxobutanoic acid <=> [Dihydrolipoyllysine-residue (2-methylpropanoyl)transferase] S-(2-methylpropanoyl)dihydrolipoyllysine. 3-Methyl-2-oxobutanoic acid + Enzyme N6-(lipoyl)lysine <=> [Dihydrolipoyllysine-residue (2-methylpropanoyl)transferase] S-(2-methylpropanoyl)dihydrolipoyllysine + CO2 (R01701, EC 1.2.4.4). Catalysed by 2-oxoisovalerate dehydrogenase E1 component subunit alpha: SHEWBE_2813; 2-oxoisovalerate dehydrogenase E1 component subunit beta: SHEWBE_2812; 2-oxoisovalerate dehydrogenase E1 component: SHEWBE_4196.
2-Oxobutanoate <=> Propanoyl-CoA. 2-Oxobutanoate + CoA <=> Propanoyl-CoA + Formate (R06987, EC 2.3.1.54). Catalysed by formate C-acetyltransferase: pflB.
2-Oxobutanoate <=> 2-(alpha-Hydroxypropyl)thiamine diphosphate. 2-Oxobutanoate + Thiamin diphosphate <=> 2-(alpha-Hydroxypropyl)thiamine diphosphate + CO2 (R10996, EC 1.2.4.4). Catalysed by 2-oxoisovalerate dehydrogenase E1 component subunit alpha: SHEWBE_2813; 2-oxoisovalerate dehydrogenase E1 component subunit beta: SHEWBE_2812; 2-oxoisovalerate dehydrogenase E1 component: SHEWBE_4196.
2-(alpha-Hydroxypropyl)thiamine diphosphate <=> Enzyme N6-(S-propyldihydrolipoyl)lysine. 2-(alpha-Hydroxypropyl)thiamine diphosphate + Enzyme N6-(lipoyl)lysine <=> Enzyme N6-(S-propyldihydrolipoyl)lysine + Thiamin diphosphate (R10997, EC 1.2.4.4). Catalysed by 2-oxoisovalerate dehydrogenase E1 component subunit alpha: SHEWBE_2813; 2-oxoisovalerate dehydrogenase E1 component subunit beta: SHEWBE_2812; 2-oxoisovalerate dehydrogenase E1 component: SHEWBE_4196.
(S)-3-Methyl-2-oxopentanoic acid <=> L-Isoleucine. L-Isoleucine + NAD+ + H2O <=> (S)-3-Methyl-2-oxopentanoic acid + Ammonia + NADH + H+ (R02196, EC 1.4.1.9). Catalysed by leucine dehydrogenase: ldh.
(S)-3-Methyl-2-oxopentanoic acid <=> [Dihydrolipoyllysine-residue (2-methylpropanoyl)transferase] S-(2-methylbutanoyl)dihydrolipoyllysine. (S)-3-Methyl-2-oxopentanoic acid + Enzyme N6-(lipoyl)lysine <=> [Dihydrolipoyllysine-residue (2-methylpropanoyl)transferase] S-(2-methylbutanoyl)dihydrolipoyllysine + CO2 (R04225, EC 1.2.4.4). Catalysed by 2-oxoisovalerate dehydrogenase E1 component subunit alpha: SHEWBE_2813; 2-oxoisovalerate dehydrogenase E1 component subunit beta: SHEWBE_2812; 2-oxoisovalerate dehydrogenase E1 component: SHEWBE_4196.
(S)-2-Methylbutanoyl-CoA <=> [Dihydrolipoyllysine-residue (2-methylpropanoyl)transferase] S-(2-methylbutanoyl)dihydrolipoyllysine. (S)-2-Methylbutanoyl-CoA + Enzyme N6-(dihydrolipoyl)lysine <=> CoA + [Dihydrolipoyllysine-residue (2-methylpropanoyl)transferase] S-(2-methylbutanoyl)dihydrolipoyllysine (R03174, EC 2.3.1.168). Catalysed by 2-oxoisovalerate dehydrogenase E2 component (dihydrolipoyl transacylase): SHEWBE_2811.
D-Fructose <=> D-Fructose 6-phosphate. ATP + D-Fructose <=> ADP + D-Fructose 6-phosphate (R00760, EC 2.7.1.4). Catalysed by fructokinase: mak (SHEWBE_3468).
D-Fructose 1-phosphate <=> Glycerone phosphate. D-Fructose 1-phosphate <=> Glycerone phosphate + D-Glyceraldehyde (R02568, EC 4.1.2.13). Catalysed by fructose-bisphosphate aldolase, class II: fda.
alpha-D-Glucose <=> beta-D-Glucose (R01602, EC 5.1.3.3). Catalysed by aldose 1-epimerase: SHEWBE_4399.
alpha-D-Glucose 6-phosphate <=> alpha-D-Glucose. Protein N(pi)-phospho-L-histidine + D-Glucose <=> Protein histidine + alpha-D-Glucose 6-phosphate (R02738, EC 2.7.1.199). Catalysed by sugar PTS system EIIA component: crr (SHEWBE_2902).
CTP <=> CMP. CTP + H2O <=> CMP + Diphosphate (R00515, EC 3.6.1.9, 3.6.1.-). Catalysed by nucleoside triphosphate diphosphatase: SHEWBE_3841; nucleoside triphosphate pyrophosphatase: yhdE (SHEWBE_0954).
CMP <=> Cytosine. CMP + H2O <=> Cytosine + D-Ribose 5-phosphate (R00510, EC 3.2.2.10). Catalysed by pyrimidine/purine-5'-nucleotide nucleosidase: ygdH.
CMP <=> Cytidine. CMP + H2O <=> Cytidine + Orthophosphate (R00511, EC 3.1.3.5, 3.1.3.-). Catalysed by 5'-nucleotidase: SHEWBE_3659; 5'/3'-nucleotidase: surE; pyrimidine 5'-nucleotidase: yjjG (SHEWBE_0067); 5'-nucleotidase / UDP-sugar diphosphatase: ushA.
Cytidine <=> Uridine. Cytidine + H2O <=> Uridine + Ammonia (R01878, EC 3.5.4.5). Catalysed by cytidine deaminase: cdd (SHEWBE_3014).
Uridine <=> Uracil. Uridine + H2O <=> Uracil + D-Ribose (R01080, EC 3.2.2.3, 3.2.2.8). Catalysed by pyrimidine-specific ribonucleoside hydrolase: rihA (SHEWBE_2057).
Uracil <=> Cytosine. Cytosine + H2O <=> Uracil + Ammonia (R00974, EC 3.5.4.1). Catalysed by cytosine/creatinine deaminase: codA (SHEWBE_2490).
Uracil <=> Pseudouridine 5'-phosphate. Uracil + D-Ribose 5-phosphate <=> Pseudouridine 5'-phosphate + H2O (R01055, EC 4.2.1.70). Catalysed by pseudouridylate synthase: yeiN (SHEWBE_2734).
Cytidine <=> Cytosine. Cytidine + H2O <=> Cytosine + D-Ribose (R02137, EC 3.2.2.8). Catalysed by pyrimidine-specific ribonucleoside hydrolase: rihA.
Cytidine <=> Cytosine. Cytidine + Orthophosphate <=> Cytosine + alpha-D-Ribose 1-phosphate (R02296, EC 2.4.2.2). Catalysed by purine/pyrimidine-nucleoside phosphorylase: yaiE.
CMP <=> Cytidine. ATP + Cytidine <=> ADP + CMP (R00513, EC 2.7.1.48). Catalysed by uridine kinase: udk (SHEWBE_3048).
CMP <=> Cytidine. UTP + Cytidine <=> UDP + CMP (R00516). Catalysed by uridine kinase: udk.
CMP <=> Cytidine. GTP + Cytidine <=> GDP + CMP (R00517, EC 2.7.1.48). Catalysed by uridine kinase: udk.
CMP <=> Cytidine. dATP + Cytidine <=> dADP + CMP (R01548). Catalysed by uridine kinase: udk.
CMP <=> Cytidine. dGTP + Cytidine <=> dGDP + CMP (R02091). Catalysed by uridine kinase: udk.
CMP <=> Cytidine. dCTP + Cytidine <=> dCDP + CMP (R02371). Catalysed by uridine kinase: udk.
CMP <=> Cytidine. dUTP + Cytidine <=> dUDP + CMP (R02372). Catalysed by uridine kinase: udk.
CDP <=> CMP. ATP + CMP <=> ADP + CDP (R00512, EC 2.7.4.25). Catalysed by CMP/dCMP kinase: cmk (SHEWBE_2785).
dUDP <=> dUMP. ATP + dUMP <=> ADP + dUDP (R02098, EC 2.7.4.9). Catalysed by dTMP kinase: tmk.
dUMP <=> dCMP. dCMP + H2O <=> dUMP + Ammonia (R01663, EC 3.5.4.12). Catalysed by dCMP deaminase: SHEWBE_1334.
dUTP <=> UTP. UTP + Formate <=> dUTP + CO2 + H2O (R11635, EC 1.1.98.6). Catalysed by ribonucleoside-triphosphate reductase (formate): nrdD.
CTP <=> dCTP. CTP + Formate <=> dCTP + CO2 + H2O (R11636, EC 1.1.98.6). Catalysed by ribonucleoside-triphosphate reductase (formate): nrdD.
Glutaconyl-1-CoA <=> Crotonoyl-CoA. Glutaconyl-1-CoA <=> Crotonoyl-CoA + CO2 (R03028, EC 1.3.8.6, 7.2.4.5). Catalysed by carboxybiotin decarboxylase: oadB.
L-Serine <=> Dehydroalanine. L-Serine <=> Dehydroalanine + H2O (R00590, EC 4.3.1.17). Catalysed by L-serine dehydratase: sdaA.
L-Serine <=> 5,10-Methylenetetrahydromethanopterin. L-Serine + 5,6,7,8-Tetrahydromethanopterin <=> 5,10-Methylenetetrahydromethanopterin + Glycine + H2O (R09099, EC 2.1.2.1). Catalysed by glycine hydroxymethyltransferase: glyA.
N-Acetyl-D-glucosamine <=> N-Acetyl-alpha-D-glucosamine 1-phosphate. N-Acetyl-D-glucosamine + ATP <=> N-Acetyl-alpha-D-glucosamine 1-phosphate + ADP (R08968, EC 2.7.1.162, 2.7.1.-). Catalysed by N-acetylmuramate 1-kinase: SHEWBE_4214.
Chitobiose <=> N-Acetyl-D-glucosamine. Chitobiose + H2O <=> 2 N-Acetyl-D-glucosamine (R00022, EC 3.2.1.52). Catalysed by beta-N-acetylhexosaminidase: nagZ (SHEWBE_3213).
Uroporphyrinogen I <=> Coproporphyrinogen I. Uroporphyrinogen I <=> Coproporphyrinogen I + 4 CO2 (R04972, EC 4.1.1.37). Catalysed by uroporphyrinogen decarboxylase: hemE.
Heme <=> Heme O. Heme + H2O + trans,trans-Farnesyl diphosphate <=> Heme O + Diphosphate (R07411, EC 2.5.1.141). Catalysed by heme o synthase: cyoE (SHEWBE_0758).
Heme O <=> Heme A. Heme O + H2O + 2 Acceptor <=> Heme A + 2 Reduced acceptor (R07412, EC 1.17.99.9). Catalysed by heme a synthase: SHEWBE_0759.
Hydroxyproline <=> L-1-Pyrroline-3-hydroxy-5-carboxylate. Hydroxyproline + NAD+ <=> L-1-Pyrroline-3-hydroxy-5-carboxylate + NADH + H+ (R03291, EC 1.5.1.2). Catalysed by pyrroline-5-carboxylate reductase: proC.
Hydroxyproline <=> L-1-Pyrroline-3-hydroxy-5-carboxylate. Hydroxyproline + NADP+ <=> L-1-Pyrroline-3-hydroxy-5-carboxylate + NADPH + H+ (R03293, EC 1.5.1.2). Catalysed by pyrroline-5-carboxylate reductase: proC.
L-Proline <=> D-Proline (R01255, EC 5.1.1.4). Catalysed by proline racemase: SHEWBE_3282.
alpha-D-Ribose 1-phosphate <=> D-Ribose 5-phosphate (R01057, EC 5.4.2.2, 5.4.2.7). Catalysed by phosphoglucomutase: pgm; phosphopentomutase: deoB (SHEWBE_3917).
UMP <=> UTP. UTP + H2O <=> UMP + Diphosphate (R00662, EC 3.6.1.9, 3.6.1.-). Catalysed by nucleoside triphosphate diphosphatase: SHEWBE_3841; nucleoside triphosphate pyrophosphatase: yhdE; UTP pyrophosphatase: ygjP (SHEWBE_2177).
UMP <=> Uridine. UMP + H2O <=> Uridine + Orthophosphate (R00963, EC 3.1.3.5, 3.1.3.-). Catalysed by 5'-nucleotidase: SHEWBE_3659; 5'/3'-nucleotidase: surE; pyrimidine 5'-nucleotidase: yjjG; 5'-nucleotidase / UDP-sugar diphosphatase: ushA.
UMP <=> Uracil. UMP + Diphosphate <=> Uracil + 5-Phospho-alpha-D-ribose 1-diphosphate (R00966, EC 2.4.2.9). Catalysed by uracil phosphoribosyltransferase: upp (SHEWBE_2325).
UMP <=> Uridine. UTP + Uridine <=> UDP + UMP (R00967). Catalysed by uridine kinase: udk.
UMP <=> Uridine. GTP + Uridine <=> GDP + UMP (R00968, EC 2.7.1.48). Catalysed by uridine kinase: udk.
UMP <=> Uridine. ITP + Uridine <=> IDP + UMP (R00970). Catalysed by uridine kinase: udk.
UMP <=> Uridine. dGTP + Uridine <=> dGDP + UMP (R01880). Catalysed by uridine kinase: udk.
UMP <=> Uridine. dTTP + Uridine <=> dTDP + UMP (R02097). Catalysed by uridine kinase: udk.
UMP <=> Uridine. dCTP + Uridine <=> dCDP + UMP (R02327). Catalysed by uridine kinase: udk.
UMP <=> Uridine. dUTP + Uridine <=> dUDP + UMP (R02332). Catalysed by uridine kinase: udk.
UMP <=> Uracil. UMP + H2O <=> Uracil + D-Ribose 5-phosphate (R12955, EC 3.2.2.10). Catalysed by pyrimidine/purine-5'-nucleotide nucleosidase: ygdH.
Riboflavin <=> FMN. FMN + H2O <=> Riboflavin + Orthophosphate (R00548, EC 3.1.3.102). Catalysed by FMN hydrolase / 5-amino-6-(5-phospho-D-ribitylamino)uracil phosphatase: SHEWBE_4512.
Thiamin diphosphate <=> Thiamin monophosphate. Thiamin diphosphate + H2O <=> Thiamin monophosphate + Orthophosphate (R00615, EC 3.6.1.-). Catalysed by ribosome biogenesis GTPase / thiamine phosphate phosphatase: rsgA.
Thiamin diphosphate <=> Thiamin triphosphate. Thiamin diphosphate + ADP <=> Thiamin triphosphate + AMP (R11319, EC 2.7.4.3). Catalysed by adenylate kinase: adk.
Inositol 1-phosphate <=> myo-Inositol. Inositol 1-phosphate + H2O <=> myo-Inositol + Orthophosphate (R01185, EC 3.1.3.25). Catalysed by myo-inositol-1(or 4)-monophosphatase: suhB.
2-Polyprenyl-6-methoxyphenol <=> 2-Polyprenyl-6-methoxy-1,4-benzoquinone. 2-Polyprenyl-6-methoxyphenol + Oxygen <=> 2-Polyprenyl-6-methoxy-1,4-benzoquinone + H2O (R08773, EC 1.14.13.-). Catalysed by 2-octaprenyl-6-methoxyphenol hydroxylase: ubiH.
2-Polyprenyl-6-methoxy-1,4-benzoquinone <=> 2-Polyprenyl-3-methyl-6-methoxy-1,4-benzoquinone. 2-Polyprenyl-6-methoxy-1,4-benzoquinone + S-Adenosyl-L-methionine <=> 2-Polyprenyl-3-methyl-6-methoxy-1,4-benzoquinone + S-Adenosyl-L-homocysteine (R08774). Catalysed by demethylmenaquinone methyltransferase / 2-methoxy-6-polyprenyl-1,4-benzoquinol methylase: ubiE.
2-Polyprenyl-3-methyl-6-methoxy-1,4-benzoquinone <=> 2-Polyprenyl-3-methyl-5-hydroxy-6-methoxy-1,4-benzoquinone. 2-Polyprenyl-3-methyl-6-methoxy-1,4-benzoquinone + Reduced acceptor + Oxygen <=> 2-Polyprenyl-3-methyl-5-hydroxy-6-methoxy-1,4-benzoquinone + Acceptor + H2O (R08775, EC 1.14.13.-). Catalysed by 3-demethoxyubiquinol 3-hydroxylase: ubiF.
Links Ubiquinol and Ubiquinone. 2 Ubiquinol + Oxygen + 4 H+ <=> 2 Ubiquinone + 2 H2O + 4 H+ (R11325, EC 7.1.1.7). Catalysed by cytochrome bd ubiquinol oxidase subunit I: cydA (SHEWBE_3635); cytochrome bd ubiquinol oxidase subunit II: cydB (SHEWBE_3634).
meso-2,6-Diaminoheptanedioate <=> UDP-N-acetylmuramoyl-L-alanyl-gamma-D-glutamyl-meso-2,6-diaminopimelate. ATP + UDP-N-acetylmuramoyl-L-alanyl-D-glutamate + meso-2,6-Diaminoheptanedioate <=> ADP + Orthophosphate + UDP-N-acetylmuramoyl-L-alanyl-gamma-D-glutamyl-meso-2,6-diaminopimelate (R02788, EC 6.3.2.13). Catalysed by UDP-N-acetylmuramoyl-L-alanyl-D-glutamate--2,6-diaminopimelate ligase: murE (SHEWBE_0176).
UDP-N-acetylmuramoyl-L-alanyl-gamma-D-glutamyl-meso-2,6-diaminopimelate <=> UDP-N-acetylmuramoyl-L-alanyl-D-glutamyl-6-carboxy-L-lysyl-D-alanyl-D-alanine. ATP + UDP-N-acetylmuramoyl-L-alanyl-gamma-D-glutamyl-meso-2,6-diaminopimelate + D-Alanyl-D-alanine <=> ADP + Orthophosphate + UDP-N-acetylmuramoyl-L-alanyl-D-glutamyl-6-carboxy-L-lysyl-D-alanyl-D-alanine (R04617, EC 6.3.2.10). Catalysed by UDP-N-acetylmuramoyl-tripeptide--D-alanyl-D-alanine ligase: murF (SHEWBE_0175).
UDP-N-acetylmuramoyl-L-alanyl-D-glutamyl-6-carboxy-L-lysyl-D-alanyl-D-alanine <=> Undecaprenyl-diphospho-N-acetylmuramoyl-L-alanyl-D-glutamyl-meso-2,6-diaminopimeloyl-D-alanyl-D-alanine. UDP-N-acetylmuramoyl-L-alanyl-D-glutamyl-6-carboxy-L-lysyl-D-alanyl-D-alanine + di-trans,poly-cis-Undecaprenyl phosphate <=> UMP + Undecaprenyl-diphospho-N-acetylmuramoyl-L-alanyl-D-glutamyl-meso-2,6-diaminopimeloyl-D-alanyl-D-alanine (R05630, EC 2.7.8.13). Catalysed by phospho-N-acetylmuramoyl-pentapeptide-transferase: mraY (SHEWBE_0174).
Undecaprenyl-diphospho-N-acetylmuramoyl-L-alanyl-D-glutamyl-meso-2,6-diaminopimeloyl-D-alanyl-D-alanine <=> Undecaprenyl-diphospho-N-acetylmuramoyl-(N-acetylglucosamine)-L-alanyl-D-glutamyl-meso-2,6-diaminopimeloyl-D-alanyl-D-alanine. Undecaprenyl-diphospho-N-acetylmuramoyl-L-alanyl-D-glutamyl-meso-2,6-diaminopimeloyl-D-alanyl-D-alanine + UDP-N-acetyl-alpha-D-glucosamine <=> Undecaprenyl-diphospho-N-acetylmuramoyl-(N-acetylglucosamine)-L-alanyl-D-glutamyl-meso-2,6-diaminopimeloyl-D-alanyl-D-alanine + UDP (R05032, EC 2.4.1.227). Catalysed by UDP-N-acetylglucosamine--N-acetylmuramyl-(pentapeptide) pyrophosphoryl-undecaprenol N-acetylglucosamine transferase: murG (SHEWBE_0171).
UDP-glucose <=> D-Glucose 1-phosphate. UDP-glucose + H2O <=> UMP + D-Glucose 1-phosphate (R00287, EC 3.6.1.9). Catalysed by nucleoside triphosphate diphosphatase: SHEWBE_3841.
O-Succinyl-L-homoserine <=> 2-Oxobutanoate. O-Succinyl-L-homoserine + H2O <=> 2-Oxobutanoate + Succinate + Ammonia (R00999, EC 2.5.1.48). Catalysed by cystathionine gamma-synthase: metB.
O-Succinyl-L-homoserine <=> L-Homocysteine. O-Succinyl-L-homoserine + Hydrogen sulfide <=> L-Homocysteine + Succinate (R01288, EC 2.5.1.48). Catalysed by cystathionine gamma-synthase: metB.
3-Hydroxyanthranilate <=> Cinnavalininate. 2 3-Hydroxyanthranilate + 4 Oxygen <=> Cinnavalininate + 2 Superoxide + 2 Hydrogen peroxide + 2 H+ (R02670, EC 1.11.1.6). Catalysed by catalase: cat.
Nicotinate D-ribonucleotide <=> Deamino-NAD+. Deamino-NAD+ + H2O <=> AMP + Nicotinate D-ribonucleotide (R03004, EC 3.6.1.9). Catalysed by nucleoside triphosphate diphosphatase: SHEWBE_3841.
Nicotinate D-ribonucleotide <=> Nicotinate D-ribonucleoside. Nicotinate D-ribonucleotide + H2O <=> Nicotinate D-ribonucleoside + Orthophosphate (R03346, EC 3.1.3.5). Catalysed by 5'-nucleotidase: SHEWBE_3659; 5'/3'-nucleotidase: surE; 5'-nucleotidase / UDP-sugar diphosphatase: ushA.
Nicotinate D-ribonucleoside <=> Nicotinate. Nicotinate D-ribonucleoside + Orthophosphate <=> Nicotinate + alpha-D-Ribose 1-phosphate + H+ (R02295, EC 2.4.2.1). Catalysed by purine-nucleoside phosphorylase: deoD, SHEWBE_3888.
NAD+ <=> NADP+. ATP + NAD+ <=> ADP + NADP+ (R00104, EC 2.7.1.23). Catalysed by NAD+ kinase: yfjB (SHEWBE_1829).
NAD+ <=> Nicotinamide. NAD+ + Histone N6-acetyl-L-lysine + H2O <=> Nicotinamide + Histone-L-lysine + O-Acetyl-ADP-ribose + H+ (R10633, EC 2.3.1.286). Catalysed by NAD-dependent protein deacetylase/lipoamidase: cobB (SHEWBE_3165).
NAD+ <=> Nicotinamide. NAD+ + Protein N6-acetyl-L-lysine + H2O <=> Nicotinamide + Protein lysine + O-Acetyl-ADP-ribose + H+ (R10634, EC 2.3.1.286). Catalysed by NAD-dependent protein deacetylase/lipoamidase: cobB.
NAD+ <=> NADP+. NADPH + NAD+ + H+ <=> NADP+ + NADH + H+ (R13176, EC 7.1.1.1). Catalysed by proton-translocating NAD(P)+ transhydrogenase subunit alpha: pntA (SHEWBE_3293); proton-translocating NAD(P)+ transhydrogenase subunit beta: pntB (SHEWBE_3292).
dGDP <=> dGTP. dGTP + Pyruvate <=> dGDP + Phosphoenolpyruvate (R01858, EC 2.7.1.40). Catalysed by pyruvate kinase: pykA.
dGDP <=> dGMP. ATP + dGMP <=> ADP + dGDP (R02090, EC 2.7.4.8). Catalysed by guanylate kinase: gmk.
dCDP <=> dCMP. ATP + dCMP <=> ADP + dCDP (R01665, EC 2.7.4.25). Catalysed by CMP/dCMP kinase: cmk.
4-Methyl-2-oxopentanoate <=> L-Leucine. L-Leucine + H2O + NAD+ <=> 4-Methyl-2-oxopentanoate + Ammonia + NADH + H+ (R01088, EC 1.4.1.9). Catalysed by leucine dehydrogenase: ldh.
Links Enzyme N6-(lipoyl)lysine + 4-Methyl-2-oxopentanoate and [Dihydrolipoyllysine-residue (2-methylpropanoyl)transferase] S-(3-methylbutanoyl)dihydrolipoyllysine. 4-Methyl-2-oxopentanoate + Enzyme N6-(lipoyl)lysine <=> [Dihydrolipoyllysine-residue (2-methylpropanoyl)transferase] S-(3-methylbutanoyl)dihydrolipoyllysine + CO2 (R01702, EC 1.2.4.4). Catalysed by 2-oxoisovalerate dehydrogenase E1 component subunit alpha: SHEWBE_2813; 2-oxoisovalerate dehydrogenase E1 component subunit beta: SHEWBE_2812; 2-oxoisovalerate dehydrogenase E1 component: SHEWBE_4196.
L-Alanine <=> Pyruvate. L-Alanine + NAD+ + H2O <=> Pyruvate + Ammonia + NADH + H+ (R00396, EC 1.4.1.1). Catalysed by alanine dehydrogenase: SHEWBE_1399, ald (SHEWBE_2635).
L-Alanine <=> D-Alanine (R00401, EC 5.1.1.1). Catalysed by alanine racemase: alr (SHEWBE_1112).
Formate <=> CO2. Formate + NAD+ <=> H+ + CO2 + NADH (R00519, EC 1.17.1.9). Catalysed by formate dehydrogenase major subunit: SHEWBE_0432, SHEWBE_0436, SHEWBE_1308; formate dehydrogenase iron-sulfur subunit: fdhB (SHEWBE_0431), fdhB (SHEWBE_0435); formate dehydrogenase subunit gamma: SHEWBE_0430, SHEWBE_0434.
Indole <=> L-Tryptophan. L-Serine + Indole <=> L-Tryptophan + H2O (R00674, EC 4.2.1.20). Catalysed by tryptophan synthase alpha chain: trpA; tryptophan synthase beta chain: trpB.
Pyridoxal phosphate <=> Pyridoxamine phosphate. Pyridoxamine phosphate + H2O + Oxygen <=> Pyridoxal phosphate + Ammonia + Hydrogen peroxide (R00277, EC 1.4.3.5). Catalysed by pyridoxamine 5'-phosphate oxidase: pdxH.
O-Phospho-L-serine <=> L-Cysteine. O-Phospho-L-serine + Hydrogen sulfide <=> L-Cysteine + Orthophosphate (R07274, EC 2.5.1.47). Catalysed by cysteine synthase: SHEWBE_2606, cysK.
Thymine <=> Thymidine. Thymidine + Orthophosphate <=> Thymine + 2-Deoxy-D-ribose 1-phosphate (R01570, EC 2.4.2.2, 2.4.2.4). Catalysed by thymidine phosphorylase: deoA (SHEWBE_3918); purine/pyrimidine-nucleoside phosphorylase: yaiE.
Thymidine <=> dTMP. ATP + Thymidine <=> ADP + dTMP (R01567, EC 2.7.1.21). Catalysed by thymidine kinase: tdk (SHEWBE_1972).
dTTP <=> dTMP. dTTP + H2O <=> dTMP + Diphosphate (R11323, EC 3.6.1.9, 3.6.1.-). Catalysed by nucleoside triphosphate diphosphatase: SHEWBE_3841; nucleoside triphosphate pyrophosphatase: yhdE.
dTMP <=> Thymine. dTMP + H2O <=> Thymine + 2-Deoxy-D-ribose 1-phosphate (R12956, EC 3.2.2.10). Catalysed by pyrimidine/purine-5'-nucleotide nucleosidase: ygdH.
Thymidine <=> dTMP. dTMP + H2O <=> Thymidine + Orthophosphate (R01569, EC 3.1.3.5, 3.1.3.89, 3.1.3.-). Catalysed by 5'-nucleotidase: SHEWBE_3659; 5'/3'-nucleotidase: surE; 5'-deoxynucleotidase: SHEWBE_2828; pyrimidine 5'-nucleotidase: yjjG; 5'-nucleotidase / UDP-sugar diphosphatase: ushA.
7,8-Diaminononanoate <=> 8-Amino-7-(carboxyamino)nonanoate. 7,8-Diaminononanoate + CO2 <=> 8-Amino-7-(carboxyamino)nonanoate (R12933, EC 6.3.3.3). Catalysed by dethiobiotin synthetase: bioD.
3-Hydroxypimeloyl-CoA <=> 3-Oxopimeloyl-CoA. 3-Hydroxypimeloyl-CoA + NAD+ <=> 3-Oxopimeloyl-CoA + NADH + H+ (R05305, EC 1.1.1.35). Catalysed by 3-hydroxyacyl-CoA dehydrogenase / enoyl-CoA hydratase / 3-hydroxybutyryl-CoA epimerase: yfcX; 3-hydroxyacyl-CoA dehydrogenase / enoyl-CoA hydratase / 3-hydroxybutyryl-CoA epimerase / enoyl-CoA isomerase: fadB.
3-Oxopimeloyl-CoA <=> Glutaryl-CoA. 3-Oxopimeloyl-CoA + CoA <=> Glutaryl-CoA + Acetyl-CoA (R05586, EC 2.3.1.16). Catalysed by acetyl-CoA acyltransferase: fadA, yfcY.
Biotin <=> Biotinyl-5'-AMP. ATP + Biotin <=> Diphosphate + Biotinyl-5'-AMP (R01074, EC 6.3.4.15). Catalysed by BirA family transcriptional regulator, biotin operon repressor / biotin---[acetyl-CoA-carboxylase] ligase: birA (SHEWBE_0340).
Biotinyl-5'-AMP <=> Holo-[carboxylase]. Biotinyl-5'-AMP + Apo-[carboxylase] <=> AMP + Holo-[carboxylase] (R05145, EC 6.3.4.15). Catalysed by BirA family transcriptional regulator, biotin operon repressor / biotin---[acetyl-CoA-carboxylase] ligase: birA.
HCO3- <=> CO2. HCO3- + H+ <=> CO2 + H2O (R10092, EC 4.2.1.1). Catalysed by carbonic anhydrase: can (SHEWBE_2915).
ADP-glucose <=> alpha-Maltose 1-phosphate. ADP-glucose + D-Glucose 1-phosphate <=> ADP + alpha-Maltose 1-phosphate (R11530, EC 2.4.1.342). Catalysed by alpha-maltose-1-phosphate synthase: SHEWBE_3441.
Maltose <=> D-Glucose. Amylose + n D-Glucose <=> n Maltose (R05196, EC 2.4.1.25). Catalysed by 4-alpha-glucanotransferase: malQ.
7,8-Dihydrobiopterin <=> Biopterin. 7,8-Dihydrobiopterin + NADP+ <=> Biopterin + NADPH + H+ (R12644, EC 1.5.1.33). Catalysed by pteridine reductase: SHEWBE_2628.
Tetrahydrobiopterin <=> Biopterin. Tetrahydrobiopterin + 2 NADP+ <=> Biopterin + 2 NADPH + 2 H+ (R01812, EC 1.5.1.33). Catalysed by pteridine reductase: SHEWBE_2628.
Tetrahydrobiopterin <=> 4a-Hydroxytetrahydrobiopterin. L-Phenylalanine + Tetrahydrobiopterin + Oxygen <=> L-Tyrosine + 4a-Hydroxytetrahydrobiopterin (R07211, EC 1.14.16.1). Catalysed by phenylalanine-4-hydroxylase: phhA.
4a-Hydroxytetrahydrobiopterin <=> Dihydrobiopterin. 4a-Hydroxytetrahydrobiopterin <=> Dihydrobiopterin + H2O (R04734, EC 4.2.1.96). Catalysed by 4a-hydroxytetrahydrobiopterin dehydratase: SHEWBE_3460.
Tetrahydrobiopterin <=> 7,8-Dihydrobiopterin. Tetrahydrobiopterin + NADP+ <=> 7,8-Dihydrobiopterin + NADPH + H+ (R11765, EC 1.5.1.3, 1.5.1.33). Catalysed by dihydrofolate reductase: folA; pteridine reductase: SHEWBE_2628.
O-Acetyl-L-serine <=> S-Sulfo-L-cysteine. O-Acetyl-L-serine + Thiosulfate <=> S-Sulfo-L-cysteine + Acetate (R03132, EC 2.5.1.144). Catalysed by S-sulfo-L-cysteine synthase (O-acetyl-L-serine-dependent): cysM (SHEWBE_2920).
Reduced FMN <=> Prenylated FMNH2. Dimethylallyl phosphate + Reduced FMN <=> Prenylated FMNH2 + Orthophosphate (R11225, EC 2.5.1.129). Catalysed by flavin prenyltransferase: ubiX.
S-(Hydroxymethyl)glutathione <=> S-Formylglutathione. S-(Hydroxymethyl)glutathione + NAD+ <=> S-Formylglutathione + NADH + H+ (R06983, EC 1.1.1.284). Catalysed by S-(hydroxymethyl)glutathione dehydrogenase / alcohol dehydrogenase: frmA.
S-Formylglutathione <=> Formate. S-Formylglutathione + H2O <=> Formate + Glutathione (R00527, EC 3.1.2.12). Catalysed by S-formylglutathione hydrolase: frmC (SHEWBE_3964).
Methylamine <=> N-Methyl-L-glutamate. Methylamine + L-Glutamate <=> Ammonia + N-Methyl-L-glutamate (R01586, EC 2.1.1.21). Catalysed by methylamine---glutamate N-methyltransferase subunit C: SHEWBE_4098.
Molybdoenzyme molybdenum cofactor <=> Guanylyl molybdenum cofactor. Molybdoenzyme molybdenum cofactor + GTP <=> Guanylyl molybdenum cofactor + Diphosphate (R11581, EC 2.7.7.77). Catalysed by molybdenum cofactor guanylyltransferase: mobA (SHEWBE_0702).
Molybdoenzyme molybdenum cofactor <=> Cytidylyl molybdenum cofactor. Molybdoenzyme molybdenum cofactor + CTP <=> Cytidylyl molybdenum cofactor + Diphosphate (R11582, EC 2.7.7.76). Catalysed by molybdenum cofactor cytidylyltransferase: ygfJ (SHEWBE_3742).
5-Oxoproline <=> L-Glutamate. ATP + 5-Oxoproline + 2 H2O <=> ADP + Orthophosphate + L-Glutamate (R00251, EC 3.5.2.9). Catalysed by 5-oxoprolinase (ATP-hydrolysing) subunit A: ybgL (SHEWBE_0580); 5-oxoprolinase (ATP-hydrolysing) subunit B: ybgJ (SHEWBE_0582); 5-oxoprolinase (ATP-hydrolysing) subunit C: ybgK (SHEWBE_0581).
Propanoate <=> Propanoyl-CoA. ATP + Propanoate + CoA <=> AMP + Diphosphate + Propanoyl-CoA (R00925, EC 6.2.1.1, 6.2.1.17). Catalysed by acetyl-CoA synthetase: acs; propionyl-CoA synthetase: SHEWBE_1984.
Propanoate <=> Propanoyl phosphate. ATP + Propanoate <=> ADP + Propanoyl phosphate (R01353, EC 2.7.2.1). Catalysed by acetate kinase: ackA.
myo-Inositol 4-phosphate <=> myo-Inositol. myo-Inositol 4-phosphate + H2O <=> myo-Inositol + Orthophosphate (R01186, EC 3.1.3.25). Catalysed by myo-inositol-1(or 4)-monophosphatase: suhB.
3,4-Dihydroxymandelaldehyde <=> 3,4-Dihydroxyphenylethyleneglycol. 3,4-Dihydroxyphenylethyleneglycol + NAD+ <=> 3,4-Dihydroxymandelaldehyde + NADH + H+ (R04880, EC 1.1.1.1). Catalysed by S-(hydroxymethyl)glutathione dehydrogenase / alcohol dehydrogenase: frmA; acetaldehyde dehydrogenase / alcohol dehydrogenase: adhE; alcohol dehydrogenase: yiaY (SHEWBE_1797).
Creatinine <=> N-Methylhydantoin. Creatinine + H2O <=> N-Methylhydantoin + Ammonia (R02922, EC 3.5.4.21). Catalysed by cytosine/creatinine deaminase: codA.
L-Glutamate 5-semialdehyde <=> L-Glutamate. L-Glutamate 5-semialdehyde + NAD+ + H2O <=> L-Glutamate + NADH + H+ (R00245, EC 1.2.1.88). Catalysed by RHH-type transcriptional regulator, proline utilization regulon repressor / proline dehydrogenase / delta 1-pyrroline-5-carboxylate dehydrogenase: SHEWBE_1221.
3'-Phosphoadenylyl sulfate <=> Adenylyl sulfate. 3'-Phosphoadenylyl sulfate + H2O <=> Adenylyl sulfate + Orthophosphate (R00508, EC 3.1.3.7). Catalysed by 3'(2'), 5'-bisphosphate nucleotidase: cysQ (SHEWBE_0362).
sn-Glycerol 3-phosphate <=> Glycerone phosphate. sn-Glycerol 3-phosphate + NAD+ <=> Glycerone phosphate + NADH + H+ (R00842, EC 1.1.1.94). Catalysed by glycerol-3-phosphate dehydrogenase (NAD(P)+): gpsA (SHEWBE_0493).
sn-Glycerol 3-phosphate <=> Glycerone phosphate. sn-Glycerol 3-phosphate + NADP+ <=> Glycerone phosphate + NADPH + H+ (R00844, EC 1.1.1.94). Catalysed by glycerol-3-phosphate dehydrogenase (NAD(P)+): gpsA.
sn-Glycerol 3-phosphate <=> Glycerol. ATP + Glycerol <=> ADP + sn-Glycerol 3-phosphate (R00847, EC 2.7.1.30). Catalysed by glycerol kinase: glpK (SHEWBE_0182).
sn-Glycerol 3-phosphate <=> Glycerone phosphate. sn-Glycerol 3-phosphate + FAD <=> Glycerone phosphate + FADH2 (R00848, EC 1.1.5.3). Catalysed by glycerol-3-phosphate dehydrogenase: SHEWBE_1307.
sn-Glycerol 3-phosphate <=> 1-Acyl-sn-glycerol 3-phosphate. Acyl phosphate + sn-Glycerol 3-phosphate <=> 1-Acyl-sn-glycerol 3-phosphate + Orthophosphate (R12241, EC 2.3.1.275). Catalysed by acyl phosphate:glycerol-3-phosphate acyltransferase: plsY (SHEWBE_1571).
